One subsystem of KBase model GCF_000024725.1, a genome-scale metabolic model of Nitrosococcus halophilus Nc 4: 4 reactions and 8 genes.
The model file names no subsystems; reactions are grouped by the subsystem or pathway that their identifiers have in BiGG, VMH, KEGG or MetaCyc, so a group may be only a fragment of its pathway.

reaction | equation | compartment | EC | gene rule | PMID
3-Hydroxypropionyl-CoA hydro-lyase | 3-Hydroxypropanoyl-CoA <-> H2O + Acrylyl-CoA | cytosol | 4.2.1.116, 4.2.1.17 | NHAL_RS10110 and NHAL_RS00950 and NHAL_RS12085 | -
L-aspartate 1-carboxy-lyase (beta-alanine-forming) | L-Aspartate + H+ -> CO2 + beta-Alanine | cytosol | 4.1.1.11, 4.1.1.15 | NHAL_RS05285 | -
3-aminopropanal:NAD+ oxidoreductase | NADH + 2 H+ + beta-Alanine <-> H2O + NAD + 3-Aminopropanal | cytosol | 1.2.1.-, 1.2.1.19, 1.2.1.3 | NHAL_RS09275 and NHAL_RS19780 and NHAL_RS16945 | -
(R)-Pantoate:beta-alanine ligase (AMP-forming) | ATP + beta-Alanine + Pantoate -> PPi + AMP + 2 H+ + PAN | cytosol | 6.3.2.1 | NHAL_RS05280 | -

Subsystem: beta-Alanine metabolism